# Cardiolipin Biosynthesis CL(22:5(7Z,10Z,13Z,16Z,19Z)/20:4(5Z,8Z,11Z,14Z)/16:0/18:1(9Z)) (SMP0251024)

Organism: Homo sapiens
Category: Metabolite Pathway / Metabolic

## Description
Cardiolipin (CL) is an important component of the inner mitochondrial membrane where it constitutes about 20% of the total lipid composition. It is essential for the optimal function of numerous enzymes that are involved in mitochondrial energy metabolism (Wikipedia). Cardiolipin biosynthesis occurs mainly in the mitochondria, but there also exists an alternative synthesis route for CDP-diacylglycerol that takes place in the endoplasmic reticulum. This second route may supplement this pathway. All membrane-localized enzymes are coloured dark green in the image. First, dihydroxyacetone phosphate (or glycerone phosphate) from glycolysis is used by the cytosolic enzyme glycerol-3-phosphate dehydrogenase [NAD(+)] to synthesize sn-glycerol 3-phosphate. Second, the mitochondrial outer membrane enzyme glycerol-3-phosphate acyltransferase esterifies an acyl-group to the sn-1 position of sn-glycerol 3-phosphate to form 1-acyl-sn-glycerol 3-phosphate (lysophosphatidic acid or LPA). Third, the enzyme 1-acyl-sn-glycerol-3-phosphate acyltransferase converts LPA into phosphatidic acid (PA or 1,2-diacyl-sn-glycerol 3-phosphate) by esterifying an acyl-group to the sn-2 position of the glycerol backbone. PA is then transferred to the inner mitochondrial membrane to continue cardiolipin synthesis. Fourth, magnesium-dependent phosphatidate cytidylyltransferase catalyzes the conversion of PA into CDP-diacylglycerol. Fifth, CDP-diacylglycerol--glycerol-3-phosphate 3-phosphatidyltransferase synthesizes phosphatidylglycerophosphate (PGP). Sixth, phosphatidylglycerophosphatase and protein-tyrosine phosphatase dephosphorylates PGP to form phosphatidylglycerol (PG). Last, cardiolipin synthase catalyzes the synthesis of cardiolipin by transferring a phosphatidyl group from a second CDP-diacylglycerol to PG. It requires a divalent metal cation cofactor.

## Reactions among these elements
1. Dihydroxyacetone phosphate + NADH => Glycerol 3-phosphate + NAD; catalysed by Glycerol-3-phosphate dehydrogenase [NAD(+)], cytoplasmic (GPD1)
2. Clupanodonoyl-CoA + Glycerol 3-phosphate => Coenzyme A + LysoPA(22:5(7Z,10Z,13Z,16Z,19Z)/0:0); catalysed by Glycerol-3-phosphate acyltransferase (GPAM)
3. LysoPA(22:5(7Z,10Z,13Z,16Z,19Z)/0:0) + Arachidonyl-CoA => PA(22:5(7Z,10Z,13Z,16Z,19Z)/20:4(5Z,8Z,11Z,14Z)) + Coenzyme A; catalysed by 1-Acyl-sn-glycerol-3-phosphate acyltransferase epsilon (AGPAT5)
4. Cytidine triphosphate + PA(22:5(7Z,10Z,13Z,16Z,19Z)/20:4(5Z,8Z,11Z,14Z)) => Pyrophosphate + CDP-DG(22:5(7Z,10Z,13Z,16Z,19Z)/20:4(5Z,8Z,11Z,14Z)); catalysed by Phosphatidate cytidylyltransferase 2 (CDS2)
5. CDP-DG(22:5(7Z,10Z,13Z,16Z,19Z)/20:4(5Z,8Z,11Z,14Z)) + Glycerol 3-phosphate => PGP(22:5(7Z,10Z,13Z,16Z,19Z)/20:4(5Z,8Z,11Z,14Z)) + Cytidine monophosphate; catalysed by CDP-diacylglycerol--glycerol-3-phosphate 3-phosphatidyltransferase, mitochondrial (PGS1)

## Proteins
Glycerol-3-phosphate dehydrogenase [NAD(+)], cytoplasmic (GPD1, P21695); 1-Acyl-sn-glycerol-3-phosphate acyltransferase epsilon (AGPAT5, Q9NUQ2); Phosphatidate cytidylyltransferase 2 (CDS2, O95674); CDP-diacylglycerol--glycerol-3-phosphate 3-phosphatidyltransferase, mitochondrial (PGS1, Q32NB8); Phosphatidylglycerophosphatase and protein-tyrosine phosphatase 1 (PTPMT1, Q8WUK0); Cardiolipin synthase (CRLS1, Q9UJA2); Glycerol-3-phosphate acyltransferase

## Genes in the diagram
GPAM

## Metabolites
Arachidonyl-CoA; CDP-DG(16:0/18:1(9Z)); CDP-DG(22:5(7Z,10Z,13Z,16Z,19Z)/20:4(5Z,8Z,11Z,14Z)); Clupanodonoyl-CoA; Coenzyme A; Cytidine monophosphate; Cytidine triphosphate; Dihydroxyacetone phosphate; Glycerol 3-phosphate; Hydrogen Ion; LysoPA(22:5(7Z,10Z,13Z,16Z,19Z)/0:0); NAD; NADH; PA(22:5(7Z,10Z,13Z,16Z,19Z)/20:4(5Z,8Z,11Z,14Z)); PG(16:0/16:0); PGP(22:5(7Z,10Z,13Z,16Z,19Z)/20:4(5Z,8Z,11Z,14Z)); Phosphate; Pyrophosphate; Water

## References
PMID 16678169, PMID 21173190, PMID 22409430, PMID 16460752, PMID 24549054, PMID 7772607, PMID 14702039, PMID 17974005